Synthesis and degradation of ketone bodies in an organism or community that the file does not name
Subsystem of 1496.3072.PATRIC.KEGGprot.bhi (csbl/cdifficile_diet_interactions), a genome-scale metabolic model of an organism or community that the file does not name. It holds 3 reactions and 2 genes.
The model file names no subsystems; reactions are grouped by the subsystem or pathway that their identifiers have in BiGG, VMH, KEGG or MetaCyc, so a group may be only a fragment of its pathway.
Identifiers like cdf:CD630_26790 are KEGG genes, often of other species, which seem to stand in for this genome's matching genes.

1. 3-Hydroxybutanoate:Nad+ Oxidoreductase, Glyoxysome, EC 1.1.1.30
   (R)-3-Hydroxybutanoate + NAD <-> NADH + H+ + Acetoacetate  (cytosol)
   Genes: cdf:CD630_26790

2. Hydroxymethylglutaryl Coenzyme A Lyase, EC 4.1.3.4
   HMG-CoA -> Acetyl-CoA + Acetoacetate  (cytosol)
   Genes: cdc:CD196_0747

3. Acetyl-Coa:Acetoacetyl-Coa C-Acetyltransferase (Thioester-Hydrolysing, Carboxymethyl-Forming), EC 2.3.3.10, 4.1.3.5
   H2O + Acetyl-CoA + Acetoacetyl-CoA -> CoA + H+ + HMG-CoA  (cytosol)

Genes: cdf:CD630_26790, cdc:CD196_0747